CR_GAPFILLED (AmDeep/Metabolic-Modelling-Project): chlorophyll a biosynthesis II
Organism: an organism or community that the file does not name
3 reactions.
The model file names no subsystems; reactions are grouped by the subsystem or pathway that their identifiers have in BiGG, VMH, KEGG or MetaCyc, so a group may be only a fragment of its pathway.

1. RXN-7664, EC 1.3.1.-
   NADPH + H+ + GG-chl a -> NADP + dihydroGG-chl a  (d0)

2. RXN-7665, EC 1.3.1.-
   NADPH + H+ + dihydroGG-chl a -> NADP + tetrahydroGG-chl a  (d0)

3. RXN-7666, EC 1.3.1.-
   NADPH + H+ + tetrahydroGG-chl a <-> NADP + Chlorophyll a  (d0)